A KEGG organism pathway
Organism: Stenotrophomonas sp. SBJS02 (Prokaryotes > Bacteria > other Gammaproteobacteria > Stenotrophomonas)
Projected from a reference pathway through KEGG orthologs, so not all of it need apply to this organism.

## Genes
FQS62_001965: M15 family metallopeptidase [K08641; EC 3.4.13.22]
ddlA (FQS62_001000): (GenBank) D-alanine--D-alanine ligase [K01921; EC 6.3.2.4]
FQS62_003365: D-alanine--D-alanine ligase [K01921; EC 6.3.2.4]
alr (FQS62_002445): (GenBank) alanine racemase [K01775; EC 5.1.1.1]
FQS62_003340: UDP-N-acetylmuramoyl-tripeptide--D-alanyl-D-alanine ligase [K01929; EC 6.3.2.10]
mraY (FQS62_003345): (GenBank) phospho-N-acetylmuramoyl-pentapeptide-transferase [K01000; EC 2.7.8.13]
murG (FQS62_003355): (GenBank) undecaprenyldiphospho-muramoylpentapeptide beta-N-acetylglucosaminyltransferase [K02563; EC 2.4.1.227]
FQS62_005890: D-alanyl-D-alanine carboxypeptidase family protein [K07260; EC 3.4.17.14]

Name of this pathway: Vancomycin resistance - Stenotrophomonas sp. SBJS02
KEGG pathway stej01502
Class: Human Diseases > Drug resistance: antimicrobial

Vancomycin (VCM) is a glycopeptide antibiotic agent that inhibits the synthesis of peptidolgycan in the production of bacterial cell walls. It is active in most Gram-positive bacteria and acts by binding to the D-Ala-D-Ala C-terminus of pentapeptide, thus blocking the addition of subunits to the peptidoglycan backbone. The resistance to VCM was first described among enterococci in the late 1980s in Europe. Subsequently, vancomycin-resistant enteococci (VRE) have been observed in many countries. The genes encoding resistance are carried on plasmids that can tranfer themselves from cell to cell and on tranponsons that can jump from plamids to the chromosome. Up to now, at least six resistance operon types are characterized, namely VanA, VanB, VanC, VanD, VanE and VanG. The VanA and VanB operons are detected on plasmids or in the chromosome, whereas the rest are found in the chromosome. In addition, Streptomyces, which is non-pathogenic, non-glycopeptide-producing actinomycete, also shows high-level resistance to VCM. In Streptomyces, novel genes (vanK and vanJ) are characterized with no counterparts found in the resistance clusters of pathogenic bacteria. The expression of vancomycin resistance pathway is induced by the VanS-VanR two component system, and D-Ala-D-Lac or D-Ala-D-Ser dipsipeptides are formed in place of D-Ala-D-Ala dipeptide. Thus, VCM cannot bind to pentadepsipeptide[D-Lac] or pentadepsipeptide[D-Ser]. The D-Ala-D-Lac variation shows high levels of resistance to VCM, especially in VanA type, wheras the D-Ala-D-Ser variation shows low levels of resistance. The modified pepidoglycan can interact with cross-linking enzymes (PBPs), thus cell wall is successfully formed.
